Pathway: Metabolic pathways - Klebsiella pneumoniae 32192 (part 4 of 11)
KEGG pathway kpne01100
Organism: Klebsiella pneumoniae 32192 (Prokaryotes > Bacteria > Enterobacteria > Klebsiella)
Genes are placed on KEGG's reference pathway by orthology. The organism may not use every step.

Pyridoxal phosphate biosynthesis, erythrose-4P => pyridoxal-P (module M00124, complete in this genome):
1) D-Erythrose 4-phosphate <=> 4-Phospho-D-erythronate. D-Erythrose 4-phosphate + NAD+ + H2O <=> 4-Phospho-D-erythronate + NADH + H+ (R01825, EC 1.2.1.72). Catalysed by D-erythrose 4-phosphate dehydrogenase: gapA (KU54_004310).
2) 4-Phospho-D-erythronate <=> 2-Oxo-3-hydroxy-4-phosphobutanoate. 4-Phospho-D-erythronate + NAD+ <=> 2-Oxo-3-hydroxy-4-phosphobutanoate + NADH + H+ (R04210, EC 1.1.1.290). Catalysed by erythronate-4-phosphate dehydrogenase: KU54_007510.
3) 2-Oxo-3-hydroxy-4-phosphobutanoate <=> O-Phospho-4-hydroxy-L-threonine. O-Phospho-4-hydroxy-L-threonine + 2-Oxoglutarate <=> 2-Oxo-3-hydroxy-4-phosphobutanoate + L-Glutamate (R05085, EC 2.6.1.52). Catalysed by phosphoserine aminotransferase: KU54_017310.
4) O-Phospho-4-hydroxy-L-threonine <=> 2-Amino-3-oxo-4-phosphonooxybutyrate. O-Phospho-4-hydroxy-L-threonine + NAD+ <=> 2-Amino-3-oxo-4-phosphonooxybutyrate + NADH + H+ (R05681, EC 1.1.1.262). Catalysed by 4-hydroxythreonine-4-phosphate dehydrogenase: pdxA (KU54_022675).
5) 2-Amino-3-oxo-4-phosphonooxybutyrate <=> 3-Amino-2-oxopropyl phosphate. 2-Amino-3-oxo-4-phosphonooxybutyrate <=> 3-Amino-2-oxopropyl phosphate + CO2 (R07406, EC 1.1.1.262). Catalysed by 4-hydroxythreonine-4-phosphate dehydrogenase: pdxA.
6) 3-Amino-2-oxopropyl phosphate <=> Pyridoxine phosphate. 3-Amino-2-oxopropyl phosphate + 1-Deoxy-D-xylulose 5-phosphate <=> Pyridoxine phosphate + Orthophosphate + 2 H2O (R05838, EC 2.6.99.2). Catalysed by pyridoxine 5-phosphate synthase: KU54_006590.
7) Pyridoxine phosphate <=> Pyridoxal phosphate. Pyridoxine phosphate + Oxygen <=> Hydrogen peroxide + Pyridoxal phosphate (R00278, EC 1.4.3.5). Catalysed by pyridoxamine 5'-phosphate oxidase: KU54_011560.

Trans-cinnamate degradation, trans-cinnamate => acetyl-CoA (module M00545, complete in this genome):
1) trans-Cinnamate <=> cis-3-(3-Carboxyethenyl)-3,5-cyclohexadiene-1,2-diol. trans-Cinnamate + Oxygen + NADH + H+ <=> cis-3-(3-Carboxyethenyl)-3,5-cyclohexadiene-1,2-diol + NAD+ (R06783, EC 1.14.12.19). Catalysed by 3-phenylpropionate/trans-cinnamate dioxygenase ferredoxin reductase component: KU54_004255.
2) cis-3-(3-Carboxyethenyl)-3,5-cyclohexadiene-1,2-diol <=> trans-2,3-Dihydroxycinnamate. Reaction R06785. No gene is listed for this step.
3) From the substrate of step 1: trans-Cinnamate <=> trans-3-Hydroxycinnamate. Reaction R06781. No gene is listed for this step.
4) trans-3-Hydroxycinnamate <=> trans-2,3-Dihydroxycinnamate. trans-3-Hydroxycinnamate + Oxygen + NADH + H+ <=> trans-2,3-Dihydroxycinnamate + H2O + NAD+ (R06787, EC 1.14.13.127). Catalysed by 3-(3-hydroxy-phenyl)propionate hydroxylase: mhpA (KU54_010815).
5) trans-2,3-Dihydroxycinnamate <=> 2-Hydroxy-6-ketononatrienedioate. trans-2,3-Dihydroxycinnamate + Oxygen <=> 2-Hydroxy-6-ketononatrienedioate (R06788, EC 1.13.11.16). Catalysed by 2,3-dihydroxyphenylpropionate 1,2-dioxygenase: mhpB (KU54_010820).
6) 2-Hydroxy-6-ketononatrienedioate <=> 2-Hydroxy-2,4-pentadienoate. 2-Hydroxy-6-ketononatrienedioate + H2O <=> 2-Hydroxy-2,4-pentadienoate + Fumarate (R06789, EC 3.7.1.14). Catalysed by 2-hydroxy-6-oxonona-2,4-dienedioate hydrolase: KU54_010825.
7) 2-Hydroxy-2,4-pentadienoate <=> 4-Hydroxy-2-oxopentanoate. 2-Hydroxy-2,4-pentadienoate + H2O <=> 4-Hydroxy-2-oxopentanoate (R02601, EC 4.2.1.80). Catalysed by 2-keto-4-pentenoate hydratase: KU54_010830.
8) 4-Hydroxy-2-oxopentanoate <=> Acetaldehyde. Acetaldehyde + Pyruvate <=> 4-Hydroxy-2-oxopentanoate (R00750, EC 4.1.3.39). Catalysed by 4-hydroxy 2-oxovalerate aldolase: KU54_010840.
9) Acetaldehyde <=> Acetyl-CoA. Acetaldehyde + CoA + NAD+ <=> Acetyl-CoA + NADH + H+ (R00228, EC 1.2.1.10). Catalysed by aldehyde dehydrogenase: KU54_007085; acetaldehyde dehydrogenase / alcohol dehydrogenase: KU54_010380; acetaldehyde dehydrogenase: KU54_010835.

UDP-MurNAc biosynthesis, Fru-6P => UDP-MurNAc (module M00995, complete in this genome):
1) D-Fructose 6-phosphate <=> D-Glucosamine 6-phosphate. L-Glutamine + D-Fructose 6-phosphate <=> L-Glutamate + D-Glucosamine 6-phosphate (R00768, EC 2.6.1.16). Catalysed by glutamine---fructose-6-phosphate transaminase (isomerizing): KU54_026870.
2) D-Glucosamine 6-phosphate <=> alpha-D-Glucosamine 1-phosphate. alpha-D-Glucosamine 1-phosphate <=> D-Glucosamine 6-phosphate (R02060, EC 5.4.2.10). Catalysed by phosphoglucosamine mutase: glmM (KU54_002785).
3) alpha-D-Glucosamine 1-phosphate <=> N-Acetyl-alpha-D-glucosamine 1-phosphate. Acetyl-CoA + alpha-D-Glucosamine 1-phosphate <=> CoA + N-Acetyl-alpha-D-glucosamine 1-phosphate (R05332, EC 2.3.1.157). Catalysed by bifunctional UDP-N-acetylglucosamine pyrophosphorylase / glucosamine-1-phosphate N-acetyltransferase: glmU (KU54_026865).
4) N-Acetyl-alpha-D-glucosamine 1-phosphate <=> UDP-N-acetyl-alpha-D-glucosamine. UTP + N-Acetyl-alpha-D-glucosamine 1-phosphate <=> Diphosphate + UDP-N-acetyl-alpha-D-glucosamine (R00416, EC 2.7.7.23). Catalysed by bifunctional UDP-N-acetylglucosamine pyrophosphorylase / glucosamine-1-phosphate N-acetyltransferase: glmU.
5) UDP-N-acetyl-alpha-D-glucosamine <=> UDP-N-acetyl-3-(1-carboxyvinyl)-D-glucosamine. Phosphoenolpyruvate + UDP-N-acetyl-alpha-D-glucosamine <=> UDP-N-acetyl-3-(1-carboxyvinyl)-D-glucosamine + Orthophosphate (R00660, EC 2.5.1.7). Catalysed by UDP-N-acetylglucosamine 1-carboxyvinyltransferase: KU54_002720.
6) UDP-N-acetyl-3-(1-carboxyvinyl)-D-glucosamine <=> UDP-N-acetylmuramate. UDP-N-acetylmuramate + NAD+ <=> UDP-N-acetyl-3-(1-carboxyvinyl)-D-glucosamine + NADH + H+ (R03191, EC 1.3.1.98). Catalysed by UDP-N-acetylmuramate dehydrogenase: murB (KU54_025670). Alternatively: UDP-N-acetylmuramate + NADP+ <=> UDP-N-acetyl-3-(1-carboxyvinyl)-D-glucosamine + NADPH + H+ (R03192, EC 1.3.1.98). Catalysed by UDP-N-acetylmuramate dehydrogenase: murB.

Tryptophan biosynthesis, chorismate => tryptophan (module M00023, complete in this genome):
1) Chorismate <=> Anthranilate. Chorismate + Ammonia <=> Anthranilate + Pyruvate + H2O (R00985, EC 4.1.3.27). Catalysed by anthranilate synthase component I: KU54_015380; anthranilate synthase/phosphoribosyltransferase: KU54_015385. Alternatively: Chorismate + L-Glutamine <=> Anthranilate + Pyruvate + L-Glutamate (R00986, EC 4.1.3.27). Catalysed by anthranilate synthase component I: KU54_015380; anthranilate synthase/phosphoribosyltransferase: KU54_015385.
2) Anthranilate <=> N-(5-Phospho-D-ribosyl)anthranilate. N-(5-Phospho-D-ribosyl)anthranilate + Diphosphate <=> Anthranilate + 5-Phospho-alpha-D-ribose 1-diphosphate (R01073, EC 2.4.2.18). Catalysed by anthranilate synthase/phosphoribosyltransferase: KU54_015385.
3) N-(5-Phospho-D-ribosyl)anthranilate <=> 1-(2-Carboxyphenylamino)-1-deoxy-D-ribulose 5-phosphate (R03509, EC 5.3.1.24). Catalysed by indole-3-glycerol phosphate synthase / phosphoribosylanthranilate isomerase: KU54_015390.
4) 1-(2-Carboxyphenylamino)-1-deoxy-D-ribulose 5-phosphate <=> Indoleglycerol phosphate. 1-(2-Carboxyphenylamino)-1-deoxy-D-ribulose 5-phosphate <=> Indoleglycerol phosphate + CO2 + H2O (R03508, EC 4.1.1.48). Catalysed by indole-3-glycerol phosphate synthase / phosphoribosylanthranilate isomerase: KU54_015390.
5) Indoleglycerol phosphate <=> L-Tryptophan. L-Serine + Indoleglycerol phosphate <=> L-Tryptophan + D-Glyceraldehyde 3-phosphate + H2O (R02722, EC 4.2.1.20). Catalysed by tryptophan synthase alpha chain: KU54_015400; tryptophan synthase beta chain: KU54_015395.

De novo pyrimidine biosynthesis, glutamine (+ PRPP) => UMP (module M00051, complete in this genome):
1) L-Glutamine <=> Carbamoyl phosphate. 2 ATP + L-Glutamine + HCO3- + H2O <=> 2 ADP + Orthophosphate + L-Glutamate + Carbamoyl phosphate (R00575, EC 6.3.5.5). Catalysed by carbamoyl-phosphate synthase large subunit: carB (KU54_022715); carbamoyl-phosphate synthase small subunit: KU54_022720.
2) Carbamoyl phosphate <=> N-Carbamoyl-L-aspartate. Carbamoyl phosphate + L-Aspartate <=> Orthophosphate + N-Carbamoyl-L-aspartate (R01397, EC 2.1.3.2). Catalysed by aspartate carbamoyltransferase catalytic subunit: KU54_024010; aspartate carbamoyltransferase regulatory subunit: KU54_024015.
3) N-Carbamoyl-L-aspartate <=> (S)-Dihydroorotate. (S)-Dihydroorotate + H2O <=> N-Carbamoyl-L-aspartate (R01993, EC 3.5.2.3). Catalysed by dihydroorotase: KU54_016390, KU54_024115.
4) (S)-Dihydroorotate <=> Orotate. (S)-Dihydroorotate + Quinone <=> Orotate + Hydroquinone (R01868, EC 1.3.5.2). Catalysed by dihydroorotate dehydrogenase: KU54_017130.
5) Orotate + 5-Phospho-alpha-D-ribose 1-diphosphate <=> Orotidine 5'-phosphate. Orotidine 5'-phosphate + Diphosphate <=> Orotate + 5-Phospho-alpha-D-ribose 1-diphosphate (R01870, EC 2.4.2.10). Catalysed by orotate phosphoribosyltransferase: pyrE (KU54_000655).
6) Orotidine 5'-phosphate <=> UMP. Orotidine 5'-phosphate <=> UMP + CO2 (R00965, EC 4.1.1.23). Catalysed by orotidine-5'-phosphate decarboxylase: KU54_015275.

Glyoxylate cycle (module M00012, complete in this genome):
1) Acetyl-CoA + Oxaloacetate <=> Citrate. Reaction R00351 (gltA), as in step 1 of module M00009.
2) Citrate <=> cis-Aconitate. Reaction R01325 (KU54_015300, KU54_022265), as in step 2 of module M00009.
3) cis-Aconitate <=> Isocitrate. Reaction R01900 (KU54_015300, KU54_022265), as in step 2 of module M00009.
4) Isocitrate <=> Glyoxylate. Isocitrate <=> Succinate + Glyoxylate (R00479, EC 4.1.3.1). Catalysed by isocitrate/methylisocitrate lyase: KU54_025435.
5) Acetyl-CoA + Glyoxylate <=> (S)-Malate. (S)-Malate + CoA <=> Acetyl-CoA + H2O + Glyoxylate (R00472, EC 2.3.3.9). Catalysed by malate synthase: KU54_025440.
6) (S)-Malate <=> Oxaloacetate. Reaction R00342 (KU54_002535), as in step 10 of module M00009.

Und-P-alpha-L-Ara4N biosynthesis, UDP-Glc => UDP-L-Ara4FN => Und-P-alpha-L-Ara4N (module M00761, complete in this genome):
1) UDP-glucose <=> UDP-glucuronate. UDP-glucose + H2O + 2 NAD+ <=> UDP-glucuronate + 2 NADH + 2 H+ (R00286, EC 1.1.1.22). Catalysed by UDPglucose 6-dehydrogenase: KU54_008630.
2) UDP-glucuronate <=> UDP-L-Ara4O. UDP-glucuronate + NAD+ <=> UDP-L-Ara4O + CO2 + NADH + H+ (R07658, EC 1.1.1.305). Catalysed by UDP-4-amino-4-deoxy-L-arabinose formyltransferase / UDP-glucuronic acid dehydrogenase (UDP-4-keto-hexauronic acid decarboxylating): KU54_001385.
3) UDP-L-Ara4O <=> UDP-L-Ara4N. UDP-L-Ara4O + L-Glutamate <=> UDP-L-Ara4N + 2-Oxoglutarate (R07659, EC 2.6.1.87). Catalysed by UDP-4-amino-4-deoxy-L-arabinose-oxoglutarate aminotransferase: KU54_001375.
4) UDP-L-Ara4N <=> UDP-L-Ara4FN. 10-Formyltetrahydrofolate + UDP-L-Ara4N <=> Tetrahydrofolate + UDP-L-Ara4FN (R07660, EC 2.1.2.13). Catalysed by UDP-4-amino-4-deoxy-L-arabinose formyltransferase / UDP-glucuronic acid dehydrogenase (UDP-4-keto-hexauronic acid decarboxylating): KU54_001385.
5) UDP-L-Ara4FN <=> Undecaprenyl phosphate alpha-L-Ara4FN. UDP-L-Ara4FN + di-trans,poly-cis-Undecaprenyl phosphate <=> Undecaprenyl phosphate alpha-L-Ara4FN + UDP (R07661, EC 2.4.2.53). Catalysed by undecaprenyl-phosphate 4-deoxy-4-formamido-L-arabinose transferase: KU54_001380.
6) Undecaprenyl phosphate alpha-L-Ara4FN <=> Undecaprenyl phosphate alpha-L-Ara4N. Undecaprenyl phosphate alpha-L-Ara4FN + H2O <=> Undecaprenyl phosphate alpha-L-Ara4N + Formate (R07662, EC 3.5.1.-). Catalysed by undecaprenyl phosphate-alpha-L-ara4FN deformylase: KU54_001390.

Pyrimidine deoxyribonucleotide biosynthesis, UDP => dTTP (module M00938, complete in this genome):
1) UDP <=> dUDP. Reaction R02018 (KU54_006080, KU54_007865, KU54_006075, KU54_007860), as in step 7 of module M00053.
2) dUDP <=> dUTP. Reaction R02331 (KU54_006795), as in step 8 of module M00053.
3) dUTP <=> dUMP. dUTP + H2O <=> dUMP + Diphosphate (R02100, EC 3.6.1.23). Catalysed by dUTP diphosphatase: KU54_000665.
4) dUMP <=> dTMP. dUMP + 5,10-Methylenetetrahydrofolate <=> Dihydrofolate + dTMP (R02101, EC 2.1.1.45). Catalysed by thymidylate synthase: KU54_004945.
5) dTMP <=> dTDP. ATP + dTMP <=> ADP + dTDP (R02094, EC 2.7.4.9). Catalysed by dTMP kinase: KU54_016280.
6) dTDP <=> dTTP. ATP + dTDP <=> ADP + dTTP (R02093, EC 2.7.4.6). Catalysed by nucleoside-diphosphate kinase: KU54_006795.

Ornithine biosynthesis, glutamate => ornithine (module M00028, complete in this genome):
1) L-Glutamate <=> N-Acetyl-L-glutamate. Acetyl-CoA + L-Glutamate <=> CoA + N-Acetyl-L-glutamate (R00259, EC 2.3.1.1). Catalysed by amino-acid N-acetyltransferase: KU54_004995.
2) N-Acetyl-L-glutamate <=> N-Acetyl-L-glutamate 5-phosphate. ATP + N-Acetyl-L-glutamate <=> ADP + N-Acetyl-L-glutamate 5-phosphate (R02649, EC 2.7.2.8). Catalysed by acetylglutamate kinase: KU54_026270.
3) N-Acetyl-L-glutamate 5-phosphate <=> N-Acetyl-L-glutamate 5-semialdehyde. N-Acetyl-L-glutamate 5-semialdehyde + Orthophosphate + NADP+ <=> N-Acetyl-L-glutamate 5-phosphate + NADPH + H+ (R03443, EC 1.2.1.38). Catalysed by N-acetyl-gamma-glutamyl-phosphate reductase: KU54_026275.
4) N-Acetyl-L-glutamate 5-semialdehyde <=> N-Acetylornithine. N-Acetylornithine + 2-Oxoglutarate <=> N-Acetyl-L-glutamate 5-semialdehyde + L-Glutamate (R02283, EC 2.6.1.11). Catalysed by acetylornithine/N-succinyldiaminopimelate aminotransferase: argD.
5) N-Acetylornithine <=> L-Ornithine. N-Acetylornithine + H2O <=> Acetate + L-Ornithine (R00669, EC 3.5.1.16). Catalysed by acetylornithine deacetylase: KU54_026280.

Guanine ribonucleotide biosynthesis, IMP => GDP,GTP (module M00050, complete in this genome):
1) IMP <=> Xanthosine 5'-phosphate. IMP + NAD+ + H2O <=> Xanthosine 5'-phosphate + NADH + H+ (R01130, EC 1.1.1.205). Catalysed by IMP dehydrogenase: KU54_006850.
2) Xanthosine 5'-phosphate <=> GMP. ATP + Xanthosine 5'-phosphate + Ammonia <=> AMP + Diphosphate + GMP (R01230, EC 6.3.5.2). Catalysed by GMP synthase (glutamine-hydrolysing): guaA (KU54_006855), KU54_012395, KU54_012590. Alternatively: ATP + Xanthosine 5'-phosphate + L-Glutamine + H2O <=> AMP + Diphosphate + GMP + L-Glutamate (R01231, EC 6.3.5.2). Catalysed by GMP synthase (glutamine-hydrolysing): guaA, KU54_012395, KU54_012590.
3) GMP <=> GDP. ATP + GMP <=> ADP + GDP (R00332, EC 2.7.4.8). Catalysed by guanylate kinase: gmk (KU54_000585).
4) GDP <=> GTP. ATP + GDP <=> ADP + GTP (R00330, EC 2.7.4.6). Catalysed by nucleoside-diphosphate kinase: KU54_006795.

Pyrimidine ribonucleotide biosynthesis, UMP => UDP/UTP,CDP/CTP (module M00052, complete in this genome):
1) UMP <=> UDP. ATP + UMP <=> ADP + UDP (R00158, EC 2.7.4.22). Catalysed by uridylate kinase: KU54_021925.
2) UDP <=> UTP. ATP + UDP <=> ADP + UTP (R00156, EC 2.7.4.6). Catalysed by nucleoside-diphosphate kinase: KU54_006795.
3) UTP <=> CTP. ATP + UTP + Ammonia <=> ADP + Orthophosphate + CTP (R00571, EC 6.3.4.2). Catalysed by CTP synthase: pyrG (KU54_005455). Alternatively: ATP + UTP + L-Glutamine + H2O <=> ADP + Orthophosphate + CTP + L-Glutamate (R00573, EC 6.3.4.2). Catalysed by CTP synthase: pyrG.
4) CTP <=> CDP. ATP + CDP <=> ADP + CTP (R00570, EC 2.7.4.6). Catalysed by nucleoside-diphosphate kinase: KU54_006795.

GABA biosynthesis, prokaryotes, putrescine => GABA (module M00136, complete in this genome):
1) Putrescine <=> gamma-L-Glutamylputrescine. ATP + L-Glutamate + Putrescine <=> ADP + Orthophosphate + gamma-L-Glutamylputrescine (R07414, EC 6.3.1.11). Catalysed by gamma-glutamylputrescine synthase: KU54_016660.
2) gamma-L-Glutamylputrescine <=> gamma-Glutamyl-gamma-aminobutyraldehyde. gamma-L-Glutamylputrescine + H2O + Oxygen <=> gamma-Glutamyl-gamma-aminobutyraldehyde + Ammonia + Hydrogen peroxide (R07415, EC 1.4.3.-). Catalysed by gamma-glutamylputrescine oxidase: KU54_016680, KU54_019675.
3) gamma-Glutamyl-gamma-aminobutyraldehyde <=> 4-(L-gamma-Glutamylamino)butanoate. gamma-Glutamyl-gamma-aminobutyraldehyde + NAD+ + H2O <=> 4-(L-gamma-Glutamylamino)butanoate + NADH + H+ (R07417, EC 1.2.1.99). Catalysed by 4-(gamma-glutamylamino)butanal dehydrogenase: KU54_016675. Alternatively: gamma-Glutamyl-gamma-aminobutyraldehyde + NADP+ + H2O <=> 4-(L-gamma-Glutamylamino)butanoate + NADPH + H+ (R07418, EC 1.2.1.99). Catalysed by 4-(gamma-glutamylamino)butanal dehydrogenase: KU54_016675.
4) 4-(L-gamma-Glutamylamino)butanoate <=> 4-Aminobutanoate. 4-(L-gamma-Glutamylamino)butanoate + H2O <=> 4-Aminobutanoate + L-Glutamate (R07419, EC 3.5.1.94). Catalysed by gamma-glutamyl-gamma-aminobutyrate hydrolase: KU54_016665.

Glucuronate degradation, glucuronate => pyruvate + glyceraldehyde-3P (module M00061, complete in this genome):
1) D-Glucuronate <=> D-Fructuronate (R01482, EC 5.3.1.12). Catalysed by glucuronate isomerase: KU54_003145.
2) D-Fructuronate <=> D-Mannonate. D-Mannonate + NAD+ <=> D-Fructuronate + NADH + H+ (R02454, EC 1.1.1.57). Catalysed by fructuronate reductase: KU54_013720.
3) D-Mannonate <=> 2-Dehydro-3-deoxy-D-gluconate. D-Mannonate <=> 2-Dehydro-3-deoxy-D-gluconate + H2O (R05606, EC 4.2.1.8). Catalysed by mannonate dehydratase: KU54_002615, KU54_008060.
4) 2-Dehydro-3-deoxy-D-gluconate <=> 2-Dehydro-3-deoxy-6-phospho-D-gluconate. ATP + 2-Dehydro-3-deoxy-D-gluconate <=> ADP + 2-Dehydro-3-deoxy-6-phospho-D-gluconate (R01541, EC 2.7.1.45). Catalysed by 2-dehydro-3-deoxygluconokinase: KU54_001015, KU54_001225.
5) 2-Dehydro-3-deoxy-6-phospho-D-gluconate <=> Pyruvate + D-Glyceraldehyde 3-phosphate. 2-Dehydro-3-deoxy-6-phospho-D-gluconate <=> D-Glyceraldehyde 3-phosphate + Pyruvate (R05605, EC 4.1.2.14). Catalysed by 2-dehydro-3-deoxyphosphogluconate aldolase / (4S)-4-hydroxy-2-oxoglutarate aldolase: KU54_009480.

ADP-LDmanHep biosynthesis, sedoheptulose-7P => ADP-LDmanHep (module M00064, complete in this genome):
1) Sedoheptulose 7-phosphate <=> D-glycero-beta-D-manno-Heptose 7-phosphate (R05645, EC 5.3.1.28). Catalysed by D-sedoheptulose 7-phosphate isomerase: gmhA (KU54_021665).
2) D-glycero-beta-D-manno-Heptose 7-phosphate <=> D-glycero-beta-D-manno-Heptose 1,7-bisphosphate. ATP + D-glycero-beta-D-manno-Heptose 7-phosphate <=> ADP + D-glycero-beta-D-manno-Heptose 1,7-bisphosphate (R05646, EC 2.7.1.167). Catalysed by D-beta-D-heptose 7-phosphate kinase / D-beta-D-heptose 1-phosphate adenosyltransferase: KU54_003490.
3) D-glycero-beta-D-manno-Heptose 1,7-bisphosphate <=> D-glycero-beta-D-manno-Heptose 1-phosphate. D-glycero-beta-D-manno-Heptose 1,7-bisphosphate + H2O <=> D-glycero-beta-D-manno-Heptose 1-phosphate + Orthophosphate (R05647, EC 3.1.3.82). Catalysed by D-glycero-D-manno-heptose 1,7-bisphosphate phosphatase: KU54_021775.
4) D-glycero-beta-D-manno-Heptose 1-phosphate <=> ADP-D-glycero-beta-D-manno-heptose. ATP + D-glycero-beta-D-manno-Heptose 1-phosphate <=> Diphosphate + ADP-D-glycero-beta-D-manno-heptose (R05644, EC 2.7.7.70). Catalysed by D-beta-D-heptose 7-phosphate kinase / D-beta-D-heptose 1-phosphate adenosyltransferase: KU54_003490.
5) ADP-D-glycero-beta-D-manno-heptose <=> ADP-L-glycero-beta-D-manno-heptose (R05176, EC 5.1.3.20). Catalysed by ADP-L-glycero-D-manno-heptose 6-epimerase: rfaD (KU54_000760).

Pantothenate biosynthesis, valine/L-aspartate => pantothenate (module M00119, complete in this genome):
1) L-Valine <=> 3-Methyl-2-oxobutanoic acid. Reaction R01214 (KU54_025795), as in step 5 of module M00019.
2) 3-Methyl-2-oxobutanoic acid <=> 2-Dehydropantoate. 5,10-Methylenetetrahydrofolate + 3-Methyl-2-oxobutanoic acid + H2O <=> Tetrahydrofolate + 2-Dehydropantoate (R01226, EC 2.1.2.11). Catalysed by 3-methyl-2-oxobutanoate hydroxymethyltransferase: panB (KU54_022160).
3) 2-Dehydropantoate <=> (R)-Pantoate. (R)-Pantoate + NADP+ <=> 2-Dehydropantoate + NADPH + H+ (R02472, EC 1.1.1.169). Catalysed by 2-dehydropantoate 2-reductase: KU54_014365, KU54_020875.
4) New starting compound: L-Aspartate <=> beta-Alanine. L-Aspartate <=> beta-Alanine + CO2 (R00489, EC 4.1.1.11). Catalysed by aspartate 1-decarboxylase: KU54_022170.
5) (R)-Pantoate + beta-Alanine <=> Pantothenate. ATP + (R)-Pantoate + beta-Alanine <=> AMP + Diphosphate + Pantothenate (R02473, EC 6.3.2.1). Catalysed by pantoate--beta-alanine ligase: panC (KU54_022165).

Coenzyme A biosynthesis, pantothenate => CoA (module M00120, complete in this genome):
1) Pantothenate <=> D-4'-Phosphopantothenate. ATP + Pantothenate <=> ADP + D-4'-Phosphopantothenate (R03018, EC 2.7.1.33). Catalysed by type I pantothenate kinase: KU54_025660.
2) D-4'-Phosphopantothenate <=> (R)-4'-Phosphopantothenoyl-L-cysteine. CTP + D-4'-Phosphopantothenate + L-Cysteine <=> CMP + Diphosphate + (R)-4'-Phosphopantothenoyl-L-cysteine (R04231, EC 6.3.2.5). Catalysed by phosphopantothenoylcysteine decarboxylase / phosphopantothenate---cysteine ligase: KU54_000670.
3) (R)-4'-Phosphopantothenoyl-L-cysteine <=> Pantetheine 4'-phosphate. (R)-4'-Phosphopantothenoyl-L-cysteine <=> Pantetheine 4'-phosphate + CO2 (R03269, EC 4.1.1.36). Catalysed by phosphopantothenoylcysteine decarboxylase / phosphopantothenate---cysteine ligase: KU54_000670.
4) Pantetheine 4'-phosphate <=> Dephospho-CoA. ATP + Pantetheine 4'-phosphate <=> Diphosphate + Dephospho-CoA (R03035, EC 2.7.7.3). Catalysed by pantetheine-phosphate adenylyltransferase: coaD (KU54_000695).
5) Dephospho-CoA <=> CoA. ATP + Dephospho-CoA <=> ADP + CoA (R00130, EC 2.7.1.24). Catalysed by dephospho-CoA kinase: coaE (KU54_022370).

Biotin biosynthesis, pimeloyl-ACP/CoA => biotin (module M00123, complete in this genome):
1) Pimeloyl-[acyl-carrier protein] <=> 8-Amino-7-oxononanoate. Pimeloyl-[acyl-carrier protein] + L-Alanine <=> 8-Amino-7-oxononanoate + Acyl-carrier protein + CO2 (R10124, EC 2.3.1.47). Catalysed by 8-amino-7-oxononanoate synthase: KU54_018265.
2) New starting compound: Pimeloyl-CoA <=> 8-Amino-7-oxononanoate. Pimeloyl-CoA + L-Alanine <=> 8-Amino-7-oxononanoate + CoA + CO2 (R03210, EC 2.3.1.47). Catalysed by 8-amino-7-oxononanoate synthase: KU54_018265.
3) 8-Amino-7-oxononanoate <=> 7,8-Diaminononanoate. S-Adenosyl-L-methionine + 8-Amino-7-oxononanoate <=> S-Adenosyl-4-methylthio-2-oxobutanoate + 7,8-Diaminononanoate (R03231, EC 2.6.1.62). Catalysed by adenosylmethionine---8-amino-7-oxononanoate aminotransferase: KU54_018275.
4) 7,8-Diaminononanoate <=> Dethiobiotin. ATP + 7,8-Diaminononanoate + CO2 <=> ADP + Orthophosphate + Dethiobiotin (R03182, EC 6.3.3.3). Catalysed by dethiobiotin synthetase: KU54_013780, bioD (KU54_018255).
5) Dethiobiotin <=> Biotin. Dethiobiotin + Sulfur donor + 2 S-Adenosyl-L-methionine + 2 e- + 2 H+ <=> Biotin + 2 L-Methionine + 2 5'-Deoxyadenosine (R01078, EC 2.8.1.6). Catalysed by biotin synthase: KU54_018270.

Homoprotocatechuate degradation, homoprotocatechuate => 2-oxohept-3-enedioate (module M00533, complete in this genome):
1) 3,4-Dihydroxyphenylacetate <=> 2-Hydroxy-5-carboxymethylmuconate semialdehyde. 3,4-Dihydroxyphenylacetate + Oxygen <=> 2-Hydroxy-5-carboxymethylmuconate semialdehyde (R03303, EC 1.13.11.15). Catalysed by 3,4-dihydroxyphenylacetate 2,3-dioxygenase: KU54_023340.
2) 2-Hydroxy-5-carboxymethylmuconate semialdehyde <=> 5-Carboxymethyl-2-hydroxymuconate. 2-Hydroxy-5-carboxymethylmuconate semialdehyde + NAD+ + H2O <=> 5-Carboxymethyl-2-hydroxymuconate + NADH + H+ (R04418, EC 1.2.1.60). Catalysed by 5-carboxymethyl-2-hydroxymuconic-semialdehyde dehydrogenase: KU54_023335.
3) 5-Carboxymethyl-2-hydroxymuconate <=> 5-Carboxy-2-oxohept-3-enedioate (R04379, EC 5.3.3.10). Catalysed by 5-carboxymethyl-2-hydroxymuconate isomerase: KU54_023345.
4) 5-Carboxy-2-oxohept-3-enedioate <=> 2-Hydroxyhepta-2,4-dienedioate. 5-Carboxy-2-oxohept-3-enedioate <=> 2-Hydroxyhepta-2,4-dienedioate + CO2 (R04380, EC 4.1.1.68). Catalysed by 5-oxopent-3-ene-1,2,5-tricarboxylate decarboxylase / 2-hydroxyhepta-2,4-diene-1,7-dioate isomerase: KU54_023325, KU54_023330.
5) 2-Hydroxyhepta-2,4-dienedioate <=> 2-Oxohept-3-enedioate. 2-Oxohept-3-enedioate <=> 2-Hydroxyhepta-2,4-dienedioate (R04134, EC 5.3.3.-). Catalysed by 5-oxopent-3-ene-1,2,5-tricarboxylate decarboxylase / 2-hydroxyhepta-2,4-diene-1,7-dioate isomerase: KU54_023325, KU54_023330.

Ascorbate degradation, ascorbate => D-xylulose-5P (module M00550, complete in this genome):
1) Ascorbate <=> L-Ascorbate 6-phosphate. Protein N(pi)-phospho-L-histidine + Ascorbate <=> Protein histidine + L-Ascorbate 6-phosphate (R07671, EC 2.7.1.194). Catalysed by ascorbate PTS system EIIA or EIIAB component: cmtB (KU54_012790), KU54_021010, KU54_024360, KU54_026530; ascorbate PTS system EIIB component: KU54_012795, KU54_021015, KU54_024365, KU54_026550; ascorbate PTS system EIIC component: KU54_012800, KU54_021020, KU54_024370, KU54_026545.
2) L-Ascorbate 6-phosphate <=> 3-Dehydro-L-gulonate 6-phosphate. L-Ascorbate 6-phosphate + H2O <=> 3-Dehydro-L-gulonate 6-phosphate (R07677, EC 3.1.1.-). Catalysed by L-ascorbate 6-phosphate lactonase: KU54_024375.
3) 3-Dehydro-L-gulonate 6-phosphate <=> L-Xylulose 5-phosphate. 3-Dehydro-L-gulonate 6-phosphate + H+ <=> L-Xylulose 5-phosphate + CO2 (R07125, EC 4.1.1.85). Catalysed by 3-dehydro-L-gulonate-6-phosphate decarboxylase: ulaD (KU54_024355).
4) L-Xylulose 5-phosphate <=> L-Ribulose 5-phosphate. L-Ribulose 5-phosphate <=> L-Xylulose 5-phosphate (R03244, EC 5.1.3.22). Catalysed by L-ribulose-5-phosphate 3-epimerase: KU54_024350.
5) L-Ribulose 5-phosphate <=> D-Xylulose 5-phosphate (R05850, EC 5.1.3.4). Catalysed by L-ribulose-5-phosphate 4-epimerase: araD (KU54_022615), araD (KU54_024345).

Galactonate degradation, De Ley-Doudoroff pathway, galactonate => glycerate-3P (module M00552, complete in this genome):
1) D-Galactonate <=> 2-Dehydro-3-deoxy-D-galactonate. D-Galactonate <=> 2-Dehydro-3-deoxy-D-galactonate + H2O (R03033, EC 4.2.1.6). Catalysed by galactonate dehydratase: KU54_000055.
2) 2-Dehydro-3-deoxy-D-galactonate <=> 2-Dehydro-3-deoxy-6-phospho-D-galactonate. ATP + 2-Dehydro-3-deoxy-D-galactonate <=> ADP + 2-Dehydro-3-deoxy-6-phospho-D-galactonate (R03387, EC 2.7.1.58). Catalysed by 2-dehydro-3-deoxygalactonokinase: KU54_000045, KU54_023270.
3) 2-Dehydro-3-deoxy-6-phospho-D-galactonate <=> D-Glyceraldehyde 3-phosphate. 2-Dehydro-3-deoxy-6-phospho-D-galactonate <=> Pyruvate + D-Glyceraldehyde 3-phosphate (R01064, EC 4.1.2.21). Catalysed by 2-dehydro-3-deoxyphosphogalactonate aldolase: KU54_000050, KU54_023265.
4) D-Glyceraldehyde 3-phosphate <=> 3-Phospho-D-glyceroyl phosphate. Reaction R01061 (KU54_012995, KU54_014170, KU54_015775), as in step 6 of module M00001.
5) 3-Phospho-D-glyceroyl phosphate <=> 3-Phospho-D-glycerate. Reaction R01512 (KU54_004315), as in step 7 of module M00001.

Galacturonate degradation, bacteria, galacturonate => pyruvate + glyceraldehyde-3P (module M00631, complete in this genome):
1) D-Galacturonate <=> D-Tagaturonate (R01983, EC 5.3.1.12). Catalysed by glucuronate isomerase: KU54_003145.
2) D-Tagaturonate <=> D-Altronate. D-Altronate + NAD+ <=> D-Tagaturonate + NADH + H+ (R02555, EC 1.1.1.58). Catalysed by tagaturonate reductase: KU54_013375, KU54_023230.
3) D-Altronate <=> 2-Dehydro-3-deoxy-D-gluconate. D-Altronate <=> 2-Dehydro-3-deoxy-D-gluconate + H2O (R01540, EC 4.2.1.7). Catalysed by altronate hydrolase: KU54_003150.
4) 2-Dehydro-3-deoxy-D-gluconate <=> 2-Dehydro-3-deoxy-6-phospho-D-gluconate. Reaction R01541 (KU54_001015, KU54_001225), as in step 4 of module M00061.
5) 2-Dehydro-3-deoxy-6-phospho-D-gluconate <=> Pyruvate + D-Glyceraldehyde 3-phosphate. Reaction R05605 (KU54_009480), as in step 5 of module M00061.

Arginine succinyltransferase pathway, arginine => glutamate (module M00879, complete in this genome):
1) L-Arginine <=> N2-Succinyl-L-arginine. Succinyl-CoA + L-Arginine <=> CoA + N2-Succinyl-L-arginine (R00832, EC 2.3.1.109). Catalysed by arginine N-succinyltransferase: KU54_014215, KU54_015595.
2) N2-Succinyl-L-arginine <=> N2-Succinyl-L-ornithine. N2-Succinyl-L-arginine + 2 H2O <=> N2-Succinyl-L-ornithine + CO2 + 2 Ammonia (R04189, EC 3.5.3.23). Catalysed by succinylarginine dihydrolase: KU54_014205, KU54_015585.
3) N2-Succinyl-L-ornithine <=> N-Succinyl-L-glutamate 5-semialdehyde. N2-Succinyl-L-ornithine + 2-Oxoglutarate <=> N-Succinyl-L-glutamate 5-semialdehyde + L-Glutamate (R04217, EC 2.6.1.81). Catalysed by succinylornithine aminotransferase: argD (KU54_014220), KU54_015600.
4) N-Succinyl-L-glutamate 5-semialdehyde <=> N-Succinyl-L-glutamate. N-Succinyl-L-glutamate 5-semialdehyde + NAD+ + H2O <=> N-Succinyl-L-glutamate + NADH + H+ (R05049, EC 1.2.1.71). Catalysed by succinylglutamic semialdehyde dehydrogenase: astD (KU54_014210), astD (KU54_015590).
5) N-Succinyl-L-glutamate <=> L-Glutamate. N-Succinyl-L-glutamate + H2O <=> L-Glutamate + Succinate (R00411, EC 3.5.1.96). Catalysed by succinylglutamate desuccinylase: KU54_014200, KU54_015580.

Molybdenum cofactor biosynthesis, GTP => molybdenum cofactor (module M00880, complete in this genome):
1) GTP <=> (8S)-3',8-Cyclo-7,8-dihydroguanosine 5'-triphosphate. GTP + S-Adenosyl-L-methionine + Reduced acceptor <=> (8S)-3',8-Cyclo-7,8-dihydroguanosine 5'-triphosphate + 5'-Deoxyadenosine + L-Methionine + Acceptor (R09394, EC 4.1.99.22). Catalysed by GTP 3',8-cyclase: moaA (KU54_018215).
2) (8S)-3',8-Cyclo-7,8-dihydroguanosine 5'-triphosphate <=> Precursor Z. (8S)-3',8-Cyclo-7,8-dihydroguanosine 5'-triphosphate + H2O <=> Precursor Z + Diphosphate (R11372, EC 4.6.1.17). Catalysed by cyclic pyranopterin monophosphate synthase: moaC (KU54_018205).
3) Precursor Z <=> Molybdopterin. Precursor Z + 2 Thiocarboxy-[sulfur-carrier protein] <=> Molybdopterin + 2 Sulfur-carrier protein (R09395, EC 2.8.1.12). Catalysed by molybdopterin synthase catalytic subunit: moaE (KU54_018195).
4) Molybdopterin <=> Adenylated molybdopterin. ATP + Molybdopterin <=> Diphosphate + Adenylated molybdopterin (R09726, EC 2.7.7.75). Catalysed by molybdopterin adenylyltransferase: KU54_018210; molybdopterin adenylyltransferase: mogA (KU54_022890).
5) Adenylated molybdopterin <=> Molybdoenzyme molybdenum cofactor. Adenylated molybdopterin + Molybdate <=> Molybdoenzyme molybdenum cofactor + AMP + H2O (R09735, EC 2.10.1.1). Catalysed by molybdopterin molybdotransferase: KU54_017940.
